Citric acid cycle in Acinetobacter baumannii AB4A3
Subsystem of AGORA2 Acinetobacter baumannii AB4A3, a genome-scale metabolic model of Acinetobacter baumannii AB4A3, version 2.01. It holds 19 reactions and 22 genes.

1. succinate dehyrdogenase (SUCD4), EC 1.3.99.1
   FADH2 + Ubiquinone-8 ⇌ FAD + Ubiquinol-8  (cytosol)
   Genes: (B821_RS0109715 and B821_RS0109720) or B821_RS0109705 or B821_RS0109710

2. 3-Carboxy-1-hydroxypropyl-ThPP:lipoamide (3CARLPDH), EC 1.2.4.2
   3-Carboxy-1-hydroxypropyl-ThPP + lipoamide ⇌ S-Succinyldihydrolipoamide + Thiamine diphosphate  (cytosol)
   Genes: 1222032.3.1917_11.peg or 1222032.3.1918_12.peg or 1222032.3.1919_13.peg

3. 2-oxoglutarate dehydrogenase (r0163c), EC 1.2.4.2
   2-Oxoglutarate + H+ + Thiamine diphosphate → 3-Carboxy-1-hydroxypropyl-ThPP + CO2  (cytosol)
   Genes: 1222032.3.1917_11.peg or 1222032.3.1918_12.peg or 1222032.3.1919_13.peg

4. aconitase (half-reaction A, Citrate hydro-lyase) (ACONTa), EC 4.2.1.3
   Citrate ⇌ cis-Aconitate + H2O  (cytosol)
   Genes: B821_RS0103870 or (B821_RS0103870 and B821_RS0108505)

5. aconitase (half-reaction B, Isocitrate hydro-lyase) (ACONTb), EC 4.2.1.3
   cis-Aconitate + H2O ⇌ Isocitrate  (cytosol)
   Genes: B821_RS0103870 or (B821_RS0108505 and B821_RS0103870)

6. Isocitrate Dehydrogenase (NADP) (ICDHy), EC 1.1.1.42
   Isocitrate + NADP+ → 2-Oxoglutarate + CO2 + NADPH  (cytosol)
   Genes: 1222032.3.106_7.peg or 1222032.3.108_10.peg or 1222032.3.108_10.peg

7. Isocitrate lyase (ICL), EC 4.1.3.1
   Isocitrate → glyoxylate + Succinate  (cytosol)
   Genes: 1222032.3.894_41.peg

8. succinate dehydrogenase (SUCD1i)
   FAD + Succinate → FADH2 + Fumarate  (cytosol)

9. fumarate reductase (FRD7), EC 1.3.99.1
   Fumarate + Ubiquinol-8 → Ubiquinone-8 + Succinate  (cytosol)

10. succinate dehydrogenase (irreversible) (SUCDi), EC 1.3.5.2
   Ubiquinone-8 + Succinate → Fumarate + Ubiquinol-8  (cytosol)
   Genes: 1222032.3.1912_29.peg or 1222032.3.1913_33.peg

11. Fumarase (FUM), EC 4.2.1.2
   Fumarate + H2O ⇌ L-malate  (cytosol)
   Genes: 1222032.3.2911_36.peg or 1222032.3.3427_34.peg

12. (S)-Malate:FAD oxidoreductase, irreversible (MALFADOi)
   FAD + L-malate → FADH2 + Oxaloacetate  (cytosol)
   Genes: B821_RS0112835

13. citrate synthase (CS), EC 2.3.3.1, 2.3.3.16, 2.3.3.3
   Acetyl-CoA + H2O + Oxaloacetate → Citrate + CoA + H+  (cytosol)

14. Oxaloacetate synthase, reversible (OAASr), EC 2.3.3.1, 2.3.3.3, 4.1.3.7
   Citrate + CoA + H+ ⇌ Acetyl-CoA + H2O + Oxaloacetate  (cytosol)
   Genes: 1222032.3.1911.peg

15. Malate Dehydrogenase (MDH), EC 1.1.1.299, 1.1.1.37
   L-malate + NAD+ ⇌ H+ + NADH + Oxaloacetate  (cytosol)
   Genes: 1222032.3.464_38.peg

16. malic enzyme (NAD) (ME1), EC 1.1.1.38
   L-malate + NAD+ → CO2 + NADH + Pyruvate  (cytosol)
   Genes: B821_RS0105830

17. succinate dehydrogenase (irreversible) (menaquinone8) (SUCDimq)
   Menaquinone 8 + Succinate → Fumarate + Menaquinol 8  (cytosol)
   Genes: 1222032.3.1912_29.peg or 1222032.3.1913_33.peg

18. succinyl-CoA synthetase (ADP-forming) (SUCOAS), EC 6.2.1.5
   ATP + CoA + Succinate ⇌ ADP + phosphate + Succinyl-CoA  (cytosol)
   Genes: 1222032.3.1920_21.peg or 1222032.3.1921_20.peg

19. succinyl-CoA:enzyme N6-(dihydrolipoyl)lysine S-succinyltransferase, irreversible (r0556ci)
   dihydrolipoamide + Succinyl-CoA → S-Succinyldihydrolipoamide + CoA  (cytosol)
   Genes: 1222032.3.1917_11.peg or 1222032.3.1918_12.peg or 1222032.3.1919_13.peg

Genes: 1222032.3.1917_11.peg, 1222032.3.1918_12.peg, 1222032.3.1919_13.peg, B821_RS0103870, B821_RS0108505, 1222032.3.2911_36.peg, 1222032.3.3427_34.peg, 1222032.3.106_7.peg, 1222032.3.108_10.peg, 1222032.3.894_41.peg, B821_RS0112835, 1222032.3.464_38.peg, B821_RS0105830, 1222032.3.1911.peg, B821_RS0109715, B821_RS0109720, B821_RS0109705, B821_RS0109710, 1222032.3.1912_29.peg, 1222032.3.1913_33.peg, 1222032.3.1920_21.peg, 1222032.3.1921_20.peg